One subsystem of 156978.6 (emmamglass/ProbioticsAndWomensHealth), a genome-scale metabolic model of Corynebacterium imitans: 11 reactions and 11 genes.
The model file names no subsystems; reactions are grouped by the subsystem or pathway that their identifiers have in BiGG, VMH, KEGG or MetaCyc, so a group may be only a fragment of its pathway.
The model names genes by KEGG entries, such as cii:CIMIT_11225. These are probably homologs, not this organism's own genes.

- Glycerophosphoethanolamine + H2O -> Glycerol-3-phosphate + Aminoethanol + H+ in the cytosol. Glycerophosphodiester phosphodiesterase (Glycerophosphoethanolamine) (EC 3.1.4.2, 3.1.4.46), encoded by cii:CIMIT_11225 or cii:CIMIT_11230.
- CDP-diacylglycerol + Glycerol-3-phosphate <-> Phosphatidylglycerophosphate + CMP + H+ in the cytosol. CDPdiacylglycerol:sn-glycerol-3-phosphate 3-phosphatidyltransferase (EC 2.7.8.5), encoded by cii:CIMIT_07035 or cii:CIMIT_07435.
- NAD + Glycerol-3-phosphate <-> NADH + H+ + Glycerone-phosphate in the cytosol. 1.1.1.8-RXN (EC 1.1.1.94), encoded by cii:CIMIT_05445.
- NADP + Glycerol-3-phosphate <-> NADPH + H+ + Glycerone-phosphate in the cytosol. Glycerol-3-Phosphate Dehydrogenase (Nad(P)+)-(Nadp) (EC 1.1.1.94), encoded by cii:CIMIT_05445.
- CTP + Glycerol-3-phosphate <-> CDPglycerol + PPi in the cytosol. CTP:sn-glycerol-3-phosphate cytidylyltransferase (EC 2.7.7.39), no gene assigned.
- H2O + Phosphatidylethanolamine <-> H+ + Aminoethanol + 1,2-diacyl-sn-glycerol 3-phosphate in the cytosol. Phosphatidylethanolamine phosphatidohydrolase (EC 3.1.4.4), encoded by byi:BYI23_B000170.
- Lecithin + H2O <-> H+ + Choline + 1,2-diacyl-sn-glycerol 3-phosphate in the cytosol. Phosphatidylcholine phosphatidohydrolase (EC 3.1.4.4), encoded by byi:BYI23_B000170.
- CTP + 1,2-diacyl-sn-glycerol 3-phosphate <-> PPi + CDP-diacylglycerol in the cytosol. CTP:phosphatidate cytidyltransferase (EC 2.7.7.41), encoded by cii:CIMIT_07710.
- Glycerophosphocholine + H2O -> Choline + H+ + Glycerol-3-phosphate in the cytosol. Sn-Glycero-3-Phosphocholine Glycerophosphohydrolase (EC 3.1.4.2, 3.1.4.46), encoded by cii:CIMIT_11225 or cii:CIMIT_11230.
- ps_BS + H+ <-> Phosphatidylethanolamine + CO2 in the cytosol. Phsophatidyl-L-serine carboxy-lyase (EC 4.1.1.65), encoded by tpar:AV541_04870 or lst:LSS_02669.
- 2 Phosphatidylglycerol <-> Cardiolipin + Glycerol in the cytosol. cardiolipin synthase (EC 2.7.8.-), encoded by cii:CIMIT_10450 or xph:XppCFBP6546_13635.

Genes: cii:CIMIT_11225, cii:CIMIT_11230, cii:CIMIT_07035, cii:CIMIT_07435, tpar:AV541_04870, lst:LSS_02669, cii:CIMIT_10450, xph:XppCFBP6546_13635, cii:CIMIT_05445, byi:BYI23_B000170, cii:CIMIT_07710

Subsystem: Glycerophospholipid metabolism